One subsystem of AGORA2 Staphylococcus aureus KLT6, a genome-scale metabolic model of Staphylococcus aureus KLT6, version 2.01: 5 reactions and 4 genes.

reaction | equation | compartment | EC | gene rule | PMID
beta-fructofuranosidase | H2O + Sucrose 6-phosphate → D-Fructose + D-Glucose 6-phosphate | cytosol | 3.2.1.26 | - | -
Alpha-Glucosidase | H2O + Maltose → 2 D-glucose | cytosol | 3.2.1.20 | H059_RS1000000216620 | -
maltose-6-phosphate hydrolase | H2O + Maltose 6-phosphate → D-Glucose 6-phosphate + D-glucose | cytosol | 3.2.1.122 | - | -
maltose O-acetyltransferase | Acetyl-CoA + Maltose ⇌ Acetyl-maltose + CoA | cytosol | 2.3.1.79 | H059_RS1000000210195 or H059_RS1000000221530 | -
trehalose-6-phosphate hydrolase | H2O + alpha,alpha-Trehalose 6-phosphate → D-Glucose 6-phosphate + D-glucose | cytosol | 3.2.1.93 | H059_RS1000000211645 | -

Genes: H059_RS1000000216620, H059_RS1000000210195, H059_RS1000000221530, H059_RS1000000211645

Subsystem: Starch and sucrose metabolism